beta-Lactam resistance - Vibrio coralliilyticus OCN014
KEGG pathway vct01501
Organism: Vibrio coralliilyticus OCN014 (Prokaryotes > Bacteria > other Gammaproteobacteria > Vibrio)
Derived from the reference map by orthology, which does not show that the pathway is active here.
Only part of this genome's gene assignments is listed here.
Class: Human Diseases > Drug resistance: antimicrobial

[Interactions and regulation (reference wiring, genes placed by orthology)]
Key: -> activation, -| inhibition, => induced expression, =| repressed expression, --- binding, -+- dissociation, ..> indirect effect, -/- lost interaction, ... state change.
beta-Lactam antibiotics -| JV59_30145 [acrB]/JV59_30900 [acrB]
beta-Lactam antibiotics -> oppB/oppD/JV59_19965 [oppD] (indirect effect)
oppB/oppD/JV59_19965 [oppD] -> JV59_34150 [nagZ] (indirect effect)
JV59_39700 [acrR] =| JV59_30145 [acrB]/JV59_30900 [acrB]

[Genes]
JV59_34150: beta-hexosaminidase [K01207; EC 3.2.1.52]
oppB (JV59_15960): oligopeptide transport system permease protein [K15581]
oppB (JV59_33995): oligopeptide transport system permease protein [K15581]
oppD (JV59_15950): oligopeptide transport system ATP-binding protein [K15583]
JV59_19965: oligopeptide transport system ATP-binding protein [K15583]
oppD (JV59_33985): oligopeptide transport system ATP-binding protein [K15583]
JV59_39700: TetR family transcriptional regulator [K18136]
JV59_30145: acriflavin resistance protein [K18138]
JV59_30900: acriflavine resistance protein B [K18138]
